A KEGG organism pathway
Organism: Mariniplasma anaerobium (Prokaryotes > Bacteria > Mycoplasmatota > Mariniplasma)
Projected from a reference pathway through KEGG orthologs, so not all of it need apply to this organism.

Reaction sequence 1
(1) Acetyl-[acyl-carrier protein] + Malonyl-[acyl-carrier protein] => Acetoacetyl-[acp]. Acetyl-[acyl-carrier protein] + Malonyl-[acyl-carrier protein] <=> Acetoacetyl-[acp] + CO2 + Acyl-carrier protein (R04355, EC 2.3.1.179). Catalysed by 3-oxoacyl-[acyl-carrier-protein] synthase II: fabF (MPAN_011910).
(2) Acetoacetyl-[acp] => (3R)-3-Hydroxybutanoyl-[acyl-carrier protein]. (3R)-3-Hydroxybutanoyl-[acyl-carrier protein] + NADP+ <=> Acetoacetyl-[acp] + NADPH + H+ (R04533, EC 1.1.1.100). Catalysed by 3-oxoacyl-[acyl-carrier protein] reductase: MPAN_009110, fabG_2 (MPAN_011920).
(3) (3R)-3-Hydroxybutanoyl-[acyl-carrier protein] => But-2-enoyl-[acyl-carrier protein]. (3R)-3-Hydroxybutanoyl-[acyl-carrier protein] <=> But-2-enoyl-[acyl-carrier protein] + H2O (R04428, EC 4.2.1.59). Catalysed by 3-hydroxyacyl-[acyl-carrier-protein] dehydratase: fabZ (MPAN_011900).
(4) But-2-enoyl-[acyl-carrier protein] => Butyryl-[acp]. Butyryl-[acp] + NAD+ <=> But-2-enoyl-[acyl-carrier protein] + NADH + H+ (R04429, EC 1.3.1.9). Catalysed by enoyl-[acyl-carrier protein] reductase / trans-2-enoyl-CoA reductase (NAD+): fabV (MPAN_010960); enoyl-[acyl-carrier protein] reductase II: MPAN_011940.
(5) Butyryl-[acp] + Malonyl-[acyl-carrier protein] => 3-Oxohexanoyl-[acp]. Butyryl-[acp] + Malonyl-[acyl-carrier protein] <=> 3-Oxohexanoyl-[acp] + CO2 + Acyl-carrier protein (R04952, EC 2.3.1.179). Catalysed by 3-oxoacyl-[acyl-carrier-protein] synthase II: fabF.
(6) 3-Oxohexanoyl-[acp] => (3R)-3-Hydroxyhexanoyl-[acyl-carrier protein]. (3R)-3-Hydroxyhexanoyl-[acyl-carrier protein] + NADP+ <=> 3-Oxohexanoyl-[acp] + NADPH + H+ (R04953, EC 1.1.1.100). Catalysed by 3-oxoacyl-[acyl-carrier protein] reductase: MPAN_009110, fabG_2.
(7) (3R)-3-Hydroxyhexanoyl-[acyl-carrier protein] => trans-Hex-2-enoyl-[acp]. (3R)-3-Hydroxyhexanoyl-[acyl-carrier protein] <=> trans-Hex-2-enoyl-[acp] + H2O (R04954, EC 4.2.1.59). Catalysed by 3-hydroxyacyl-[acyl-carrier-protein] dehydratase: fabZ.
(8) trans-Hex-2-enoyl-[acp] => Hexanoyl-[acp]. Hexanoyl-[acp] + NAD+ <=> trans-Hex-2-enoyl-[acp] + NADH + H+ (R04955, EC 1.3.1.9). Catalysed by enoyl-[acyl-carrier protein] reductase / trans-2-enoyl-CoA reductase (NAD+): fabV; enoyl-[acyl-carrier protein] reductase II: MPAN_011940.
(9) Hexanoyl-[acp] + Malonyl-[acyl-carrier protein] => 3-Oxooctanoyl-[acp]. Hexanoyl-[acp] + Malonyl-[acyl-carrier protein] <=> 3-Oxooctanoyl-[acp] + CO2 + Acyl-carrier protein (R04957, EC 2.3.1.179). Catalysed by 3-oxoacyl-[acyl-carrier-protein] synthase II: fabF.
(10) 3-Oxooctanoyl-[acp] => (3R)-3-Hydroxyoctanoyl-[acyl-carrier protein]. (3R)-3-Hydroxyoctanoyl-[acyl-carrier protein] + NADP+ <=> 3-Oxooctanoyl-[acp] + NADPH + H+ (R04536, EC 1.1.1.100). Catalysed by 3-oxoacyl-[acyl-carrier protein] reductase: MPAN_009110, fabG_2.
(11) (3R)-3-Hydroxyoctanoyl-[acyl-carrier protein] => trans-Oct-2-enoyl-[acp]. (3R)-3-Hydroxyoctanoyl-[acyl-carrier protein] <=> trans-Oct-2-enoyl-[acp] + H2O (R04537, EC 4.2.1.59). Catalysed by 3-hydroxyacyl-[acyl-carrier-protein] dehydratase: fabZ.
(12) trans-Oct-2-enoyl-[acp] => Octanoyl-[acp]. Octanoyl-[acp] + NAD+ <=> trans-Oct-2-enoyl-[acp] + NADH + H+ (R04958, EC 1.3.1.9). Catalysed by enoyl-[acyl-carrier protein] reductase / trans-2-enoyl-CoA reductase (NAD+): fabV; enoyl-[acyl-carrier protein] reductase II: MPAN_011940.
(13) Octanoyl-[acp] + Malonyl-[acyl-carrier protein] => 3-Oxodecanoyl-[acp]. Octanoyl-[acp] + Malonyl-[acyl-carrier protein] <=> 3-Oxodecanoyl-[acp] + CO2 + Acyl-carrier protein (R04960, EC 2.3.1.179). Catalysed by 3-oxoacyl-[acyl-carrier-protein] synthase II: fabF.
(14) 3-Oxodecanoyl-[acp] => (3R)-3-Hydroxydecanoyl-[acyl-carrier protein]. (3R)-3-Hydroxydecanoyl-[acyl-carrier protein] + NADP+ <=> 3-Oxodecanoyl-[acp] + NADPH (R04534, EC 1.1.1.100). Catalysed by 3-oxoacyl-[acyl-carrier protein] reductase: MPAN_009110, fabG_2.
(15) (3R)-3-Hydroxydecanoyl-[acyl-carrier protein] => trans-Dec-2-enoyl-[acp]. (3R)-3-Hydroxydecanoyl-[acyl-carrier protein] <=> trans-Dec-2-enoyl-[acp] + H2O (R04535, EC 4.2.1.59). Catalysed by 3-hydroxyacyl-[acyl-carrier-protein] dehydratase: fabZ.
(16) trans-Dec-2-enoyl-[acp] => Decanoyl-[acp]. Decanoyl-[acp] + NAD+ <=> trans-Dec-2-enoyl-[acp] + NADH + H+ (R04961, EC 1.3.1.9). Catalysed by enoyl-[acyl-carrier protein] reductase / trans-2-enoyl-CoA reductase (NAD+): fabV; enoyl-[acyl-carrier protein] reductase II: MPAN_011940.
(17) Decanoyl-[acp] + Malonyl-[acyl-carrier protein] => 3-Oxododecanoyl-[acp]. Decanoyl-[acp] + Malonyl-[acyl-carrier protein] <=> 3-Oxododecanoyl-[acp] + CO2 + Acyl-carrier protein (R04963, EC 2.3.1.179). Catalysed by 3-oxoacyl-[acyl-carrier-protein] synthase II: fabF.
(18) 3-Oxododecanoyl-[acp] => (3R)-3-Hydroxydodecanoyl-[acyl-carrier protein]. (3R)-3-Hydroxydodecanoyl-[acyl-carrier protein] + NADP+ <=> 3-Oxododecanoyl-[acp] + NADPH + H+ (R04964, EC 1.1.1.100). Catalysed by 3-oxoacyl-[acyl-carrier protein] reductase: MPAN_009110, fabG_2.
(19) (3R)-3-Hydroxydodecanoyl-[acyl-carrier protein] => trans-Dodec-2-enoyl-[acp]. (3R)-3-Hydroxydodecanoyl-[acyl-carrier protein] <=> trans-Dodec-2-enoyl-[acp] + H2O (R04965, EC 4.2.1.59). Catalysed by 3-hydroxyacyl-[acyl-carrier-protein] dehydratase: fabZ.
(20) trans-Dodec-2-enoyl-[acp] => Dodecanoyl-[acyl-carrier protein]. Dodecanoyl-[acyl-carrier protein] + NAD+ <=> trans-Dodec-2-enoyl-[acp] + NADH + H+ (R04724, EC 1.3.1.9). Catalysed by enoyl-[acyl-carrier protein] reductase / trans-2-enoyl-CoA reductase (NAD+): fabV; enoyl-[acyl-carrier protein] reductase II: MPAN_011940.
(21) Dodecanoyl-[acyl-carrier protein] + Malonyl-[acyl-carrier protein] => 3-Oxotetradecanoyl-[acp]. Dodecanoyl-[acyl-carrier protein] + Malonyl-[acyl-carrier protein] <=> 3-Oxotetradecanoyl-[acp] + CO2 + Acyl-carrier protein (R04726, EC 2.3.1.179). Catalysed by 3-oxoacyl-[acyl-carrier-protein] synthase II: fabF.
(22) 3-Oxotetradecanoyl-[acp] => (3R)-3-Hydroxytetradecanoyl-[acyl-carrier protein]. (3R)-3-Hydroxytetradecanoyl-[acyl-carrier protein] + NADP+ <=> 3-Oxotetradecanoyl-[acp] + NADPH + H+ (R04566, EC 1.1.1.100). Catalysed by 3-oxoacyl-[acyl-carrier protein] reductase: MPAN_009110, fabG_2.
(23) (3R)-3-Hydroxytetradecanoyl-[acyl-carrier protein] => trans-Tetradec-2-enoyl-[acp]. (3R)-3-Hydroxytetradecanoyl-[acyl-carrier protein] <=> trans-Tetradec-2-enoyl-[acp] + H2O (R04568, EC 4.2.1.59). Catalysed by 3-hydroxyacyl-[acyl-carrier-protein] dehydratase: fabZ.
(24) trans-Tetradec-2-enoyl-[acp] => Tetradecanoyl-[acp]. Tetradecanoyl-[acp] + NAD+ <=> trans-Tetradec-2-enoyl-[acp] + NADH + H+ (R04966, EC 1.3.1.9). Catalysed by enoyl-[acyl-carrier protein] reductase / trans-2-enoyl-CoA reductase (NAD+): fabV; enoyl-[acyl-carrier protein] reductase II: MPAN_011940.
(25) Tetradecanoyl-[acp] + Malonyl-[acyl-carrier protein] => 3-Oxohexadecanoyl-[acp]. Tetradecanoyl-[acp] + Malonyl-[acyl-carrier protein] <=> 3-Oxohexadecanoyl-[acp] + CO2 + Acyl-carrier protein (R04968, EC 2.3.1.179). Catalysed by 3-oxoacyl-[acyl-carrier-protein] synthase II: fabF.
(26) 3-Oxohexadecanoyl-[acp] => (3R)-3-Hydroxypalmitoyl-[acyl-carrier protein]. (3R)-3-Hydroxypalmitoyl-[acyl-carrier protein] + NADP+ <=> 3-Oxohexadecanoyl-[acp] + NADPH + H+ (R04543, EC 1.1.1.100). Catalysed by 3-oxoacyl-[acyl-carrier protein] reductase: MPAN_009110, fabG_2.
(27) (3R)-3-Hydroxypalmitoyl-[acyl-carrier protein] => trans-Hexadec-2-enoyl-[acp]. (3R)-3-Hydroxypalmitoyl-[acyl-carrier protein] <=> trans-Hexadec-2-enoyl-[acp] + H2O (R04544, EC 4.2.1.59). Catalysed by 3-hydroxyacyl-[acyl-carrier-protein] dehydratase: fabZ.
(28) trans-Hexadec-2-enoyl-[acp] => Hexadecanoyl-[acp]. Hexadecanoyl-[acp] + NAD+ <=> trans-Hexadec-2-enoyl-[acp] + NADH + H+ (R04969, EC 1.3.1.9). Catalysed by enoyl-[acyl-carrier protein] reductase / trans-2-enoyl-CoA reductase (NAD+): fabV; enoyl-[acyl-carrier protein] reductase II: MPAN_011940.

Reaction sequence 2 (genes listed for only part of it)
(1) Acetyl-CoA => Malonyl-CoA. ATP + Acetyl-CoA + HCO3- <=> ADP + Orthophosphate + Malonyl-CoA (R00742, EC 6.4.1.2). Catalysed by acetyl-CoA carboxylase, biotin carboxylase subunit: accC (MPAN_011980); acetyl-CoA carboxylase carboxyl transferase subunit alpha: accA (MPAN_011960); acetyl-CoA carboxylase carboxyl transferase subunit beta: accD (MPAN_011970); acetyl-CoA carboxylase biotin carboxyl carrier protein: accB (MPAN_011990).
(2) Malonyl-CoA => Malonyl-[acyl-carrier protein]. Malonyl-CoA + Acyl-carrier protein <=> CoA + Malonyl-[acyl-carrier protein] (R01626, EC 2.3.1.39). Catalysed by [acyl-carrier-protein] S-malonyltransferase: fabD (MPAN_011930).
(3) From the substrate of step 1: Acetyl-CoA => Acetyl-[acyl-carrier protein]. Reaction R01624. No gene is listed for this step.
(4) Acetyl-[acyl-carrier protein] + Malonyl-[acyl-carrier protein] => Acetoacetyl-[acp]. Reaction R04355 (fabF), as in step 1 of reaction sequence 1.
  Alternative to steps 3-4: Acetyl-CoA + Malonyl-[acyl-carrier protein] => Acetoacetyl-[acp]. Acetyl-CoA + Malonyl-[acyl-carrier protein] <=> Acetoacetyl-[acp] + CoA + CO2 (R10707, EC 2.3.1.180). Catalysed by 3-oxoacyl-[acyl-carrier-protein] synthase III: fabH_1 (MPAN_009100), fabH_2 (MPAN_011950).

Further reactions
  Hexanoyl-CoA => trans-Hex-2-enoyl-CoA. Hexanoyl-CoA + FAD <=> trans-Hex-2-enoyl-CoA + FADH2 (R04751, EC 1.3.8.1). Catalysed by butyryl-CoA dehydrogenase: bcd2 (MPAN_009150).
  3-Oxohexanoyl-CoA <=> Butanoyl-CoA + Acetyl-CoA. Acetyl-CoA + Butanoyl-CoA <=> CoA + 3-Oxohexanoyl-CoA (R01177, EC 2.3.1.9). Catalysed by acetyl-CoA C-acetyltransferase: MPAN_009120.
  Butanoyl-CoA <=> Crotonoyl-CoA. Butanoyl-CoA + FAD <=> FADH2 + Crotonoyl-CoA (R01175, EC 1.3.8.1). Catalysed by butyryl-CoA dehydrogenase: bcd2.
  Acetoacetyl-CoA <=> Acetyl-CoA. 2 Acetyl-CoA <=> CoA + Acetoacetyl-CoA (R00238, EC 2.3.1.9). Catalysed by acetyl-CoA C-acetyltransferase: MPAN_009120.
  Hexadecanoyl-[acp] => 3-Oxostearoyl-[acp]. Hexadecanoyl-[acp] + Malonyl-[acyl-carrier protein] <=> 3-Oxostearoyl-[acp] + Acyl-carrier protein + CO2 (R07762, EC 2.3.1.179). Catalysed by 3-oxoacyl-[acyl-carrier-protein] synthase II: fabF.
  3-Oxostearoyl-[acp] => (3R)-3-Hydroxyoctadecanoyl-[acyl-carrier protein]. 3-Oxostearoyl-[acp] + NADPH + H+ <=> (3R)-3-Hydroxyoctadecanoyl-[acyl-carrier protein] + NADP+ (R07763, EC 1.1.1.100). Catalysed by 3-oxoacyl-[acyl-carrier protein] reductase: MPAN_009110, fabG_2.
  (3R)-3-Hydroxyoctadecanoyl-[acyl-carrier protein] => (2E)-Octadecenoyl-[acp]. (3R)-3-Hydroxyoctadecanoyl-[acyl-carrier protein] <=> (2E)-Octadecenoyl-[acp] + H2O (R07764, EC 2.3.1.-, 4.2.1.-). Catalysed by 3-hydroxyacyl-[acyl-carrier-protein] dehydratase: fabZ.
  (2E)-Octadecenoyl-[acp] => Octadecanoyl-[acyl-carrier protein]. (2E)-Octadecenoyl-[acp] + NADH + H+ <=> Octadecanoyl-[acyl-carrier protein] + NAD+ (R07765, EC 1.3.1.9). Catalysed by enoyl-[acyl-carrier protein] reductase II: MPAN_011940.

Name of this pathway: Fatty acid metabolism - Mariniplasma anaerobium
KEGG pathway manr01212
Class: Pathway map

Modules complete in this genome
  Fatty acid biosynthesis, initiation (M00082)
  Fatty acid biosynthesis, elongation (M00083)
